One subsystem of AGORA2 Escherichia coli DEC4C, a genome-scale metabolic model of Escherichia coli DEC4C, version 2.01: 3 reactions and 12 genes.

reaction | equation | compartment | EC | gene rule | PMID
Superoxide Dismutase | 2 H+ + 2 superoxide => Hydrogen peroxide + O2 | cytosol | 1.15.1.1 | BC28_RS03750 or (WP_000007283.1 or BC28_RS15370) or (BC28_RS15410 or BC28_RS13695) or WP_001297064.1 or WP_001296937.1 | -
hydrogen peroxide reductase (thioredoxin) | Hydrogen peroxide + Reduced thioredoxin => 2 H2O + Oxidized thioredoxin | cytosol | 1.11.1.7 | BC28_RS04680 | -
Hydrogen-Peroxide:Hydrogen-Peroxide Oxidoreductase Ec:1.11.1.6 | 2 Hydrogen peroxide => 2 H2O + O2 | cytosol | 1.11.1.6 | (BC28_RS15005 or BC28_RS03380 or WP_000488340.1 or BC28_RS17005) or (BC28_RS15005 or WP_000488340.1 or BC28_RS03380 or BC28_RS17005) | -

Subsystem: ROS detoxification